stearate biosynthesis IV in an organism or community that the file does not name
Subsystem of bin_015 (David-Lee86/min-com-choc), a genome-scale metabolic model of an organism or community that the file does not name. It holds 6 reactions and 5 genes.

1. 3-oxo-stearoyl-[acyl-carrier protein] synthase (RXN-9632)
   a palmitoyl-[acp] + a malonyl-[acp] + H+ -> a 3-oxooctadecanoyl-[acp] + CO2 + a soluble [acyl-carrier protein]  (cytosol)

2. 3-oxo-stearoyl-[acyl-carrier protein] reductase (RXN-9633)
   a 3-oxooctadecanoyl-[acp] + NADPH + H+ -> a (3R)-3-hydroxyoctadecanoyl-[acp] + NADP+  (cytosol)
   Genes: (bin_015_contig15_79505_80245_-) or (bin_015_contig24_22594_23325_+)

3. 3-hydroxystearoyl-[acyl-carrier protein] dehydratase (RXN-9634)
   a (3R)-3-hydroxyoctadecanoyl-[acp] -> a (2E)-octadec-2-enoyl-[acp] + H2O  (cytosol)
   Genes: bin_015_contig4_109148_109624_+

4. Enoyl-[acyl-carrier-protein] reductase [NADH] (RXN-22455)
   a (2E)-octadec-2-enoyl-[acp] + NADPH + H+ -> a stearoyl-[acp] + NADP+  (cytosol)

5. fatty-acyl-ACP hydrolase (RXN-9548)
   a stearoyl-[acp] + H2O -> stearate + a soluble [acyl-carrier protein] + H+  (cytosol)

6. fatty-acid--CoA ligase (octadecanoate) (RXN-16380)
   stearate + CoA + ATP -> stearoyl-CoA + AMP + diphosphate  (cytosol)
   Genes: (bin_015_contig19_33350_34186_-) or (bin_015_contig19_34282_34677_-)